Arginine and Proline Metabolism in an organism or community that the file does not name
Subsystem of iZ_1308 (pascalaldo/bigg_models_data), a genome-scale metabolic model of an organism or community that the file does not name. It holds 41 reactions and 40 genes.

1. acetylornithine deacetylase, EC 3.5.1.14, 3.5.1.16
   H2O + N2-Acetyl-L-ornithine -> Ornithine + Acetate  (cytosol)
   Genes: Z5515

2. ornithine carbamoyltransferase, EC 2.1.3.3
   Ornithine + Carbamoyl phosphate <-> H+ + L-Citrulline + Phosphate  (cytosol)
   Genes: Z5866

3. argininosuccinate synthase, EC 6.3.4.5
   L-Aspartate + ATP + L-Citrulline -> Diphosphate + AMP + N(omega)-(L-Arginino)succinate + H+  (cytosol)
   Genes: Z4534

4. argininosuccinate lyase, EC 4.3.2.1
   N(omega)-(L-Arginino)succinate <-> L-Arginine + Fumarate  (cytosol)
   Genes: Z5518

5. arginine decarboxylase, EC 4.1.1.19
   L-Arginine + H+ -> Agmatine + CO2  (cytosol)
   Genes: Z5719

6. agmatinase, EC 3.5.3.11
   Agmatine + H2O -> Urea + Putrescine  (cytosol)
   Genes: Z4281

7. Putrescine Transaminase, EC 2.6.1.29, 2.6.1.82
   2-Oxoglutarate + Putrescine -> 4-Aminobutanal + L-Glutamate  (cytosol)
   Genes: Z4426

8. Aminobutyraldehyde dehydrogenase, EC 1.2.1.-, 1.2.1.19, 1.2.1.3
   H2O + 4-Aminobutanal + NAD+ -> 4-Aminobutanoate + 2 H+ + NADH  (cytosol)
   Genes: Z2275

9. 4-aminobutyrate transaminase, EC 2.6.1.19
   2-Oxoglutarate + 4-Aminobutanoate -> L-Glutamate + Succinic semialdehyde  (cytosol)
   Genes: Z3960 or Z2486

10. N-acetylglutamate synthase, EC 2.3.1.1
   Acetyl-CoA + L-Glutamate -> N-Acetyl-L-glutamate + H+ + CoA  (cytosol)
   Genes: Z4135

11. acetylglutamate kinase, EC 2.7.2.8
   N-Acetyl-L-glutamate + ATP -> N-Acetyl-L-glutamyl 5-phosphate + ADP  (cytosol)
   Genes: Z5517

12. N-acetyl-g-glutamyl-phosphate reductase, EC 1.2.1.38
   N-Acetyl-L-glutamate 5-semialdehyde + NADP+ + Phosphate <-> NADPH + H+ + N-Acetyl-L-glutamyl 5-phosphate  (cytosol)
   Genes: Z5516

13. acetylornithine transaminase, EC 2.6.1.11
   N2-Acetyl-L-ornithine + 2-Oxoglutarate <-> N-Acetyl-L-glutamate 5-semialdehyde + L-Glutamate  (cytosol)
   Genes: Z2780 or Z4720

14. N-acetylornithine deacetylase
   N-Acetyl-L-glutamate 5-semialdehyde + H2O -> L-Glutamate 5-semialdehyde + Acetate  (cytosol)
   Genes: Z5515

15. L-glutamate 5-semialdehyde dehydratase (spontaneous)
   L-Glutamate 5-semialdehyde -> H2O + 1-Pyrroline-5-carboxylate + H+  (cytosol)
   Genes: none (spontaneous)

16. 1-pyrroline-5-carboxylate dehydrogenase, EC 1.2.1.88, 1.5.1.12
   2 H2O + 1-Pyrroline-5-carboxylate + NAD+ -> H+ + NADH + L-Glutamate  (cytosol)
   Genes: Z1513

17. glutamate 5-kinase, EC 2.7.2.11
   ATP + L-Glutamate -> L-Glutamate 5-phosphate + ADP  (cytosol)
   Genes: Z0303

18. glutamate-5-semialdehyde dehydrogenase, EC 1.2.1.41
   NADPH + L-Glutamate 5-phosphate + H+ -> L-Glutamate 5-semialdehyde + Phosphate + NADP+  (cytosol)
   Genes: Z0304

19. 2 keto 4 methylthiobutyrate transamination, EC 2.6.1.5, 2.6.1.57
   L-Glutamate + 2-keto-4-methylthiobutyrate -> 2-Oxoglutarate + L-Methionine  (cytosol)
   Genes: Z5652

20. Succinylornithine transaminase, EC 2.6.1.81
   N2-Succinyl-L-ornithine + 2-Oxoglutarate -> L-Glutamate + N2-Succinyl-L-glutamate 5-semialdehyde  (cytosol)
   Genes: Z2780

21. Succinylglutamic semialdehyde dehydrogenase, EC 1.2.1.71
   H2O + N2-Succinyl-L-glutamate 5-semialdehyde + NAD+ -> 2 H+ + N2-Succinyl-L-glutamate + NADH  (cytosol)
   Genes: Z2778

22. Succinylglutamate desuccinylase, EC 3.5.1.96
   H2O + N2-Succinyl-L-glutamate -> Succinate + L-Glutamate  (cytosol)
   Genes: Z2776

23. pyrroline-5-carboxylate reductase, EC 1.5.1.2
   NADPH + 1-Pyrroline-5-carboxylate + 2 H+ -> NADP+ + L-Proline  (cytosol)
   Genes: Z0482

24. Proline dehydrogenase, EC 1.5.-.-, 1.5.99.8
   FAD + L-Proline -> 1-Pyrroline-5-carboxylate + H+ + FADH2  (cytosol)
   Genes: Z1513

25. gamma-hydroxybutyrate dehydrogenase (NADH), EC 1.1.1.61
   NADH + Succinic semialdehyde + H+ <-> gamma-hydroxybutyrate + NAD+  (cytosol)
   Genes: Z5420

26. succinate-semialdehyde dehydrogenase (NAD), EC 1.2.1.16, 1.2.1.24
   H2O + Succinic semialdehyde + NAD+ -> 2 H+ + Succinate + NADH  (cytosol)
   Genes: Z2178

27. succinate-semialdehyde dehydrogenase (NADP), EC 1.2.1.16, 1.2.1.79
   H2O + Succinic semialdehyde + NADP+ -> NADPH + 2 H+ + Succinate  (cytosol)
   Genes: Z3959 or Z2178

28. spermidine synthase, EC 2.5.1.16
   S-Adenosylmethioninamine + Putrescine -> 5-Methylthioadenosine + H+ + Spermidine  (cytosol)
   Genes: Z0131

29. methylthioadenosine nucleosidase, EC 3.2.2.16, 3.2.2.9
   H2O + 5-Methylthioadenosine -> Adenine + 5-Methylthio-D-ribose  (cytosol)
   Genes: Z0170

30. Glutathionylspermidine synthetase, EC 6.3.1.8, 6.3.1.9
   Reduced glutathione + ATP + Spermidine -> Glutathionylspermidine + H+ + Phosphate + ADP  (cytosol)
   Genes: Z4342

31. Glutathionylspermidine amidase, EC 3.5.1.-, 3.5.1.78
   Glutathionylspermidine + H2O -> Reduced glutathione + Spermidine  (cytosol)
   Genes: Z4342

32. Spermidine acetyltransferase, EC 2.3.1.57
   Acetyl-CoA + Spermidine -> CoA + H+ + N1-Acetylspermidine  (cytosol)
   Genes: Z2571

33. Spermidine acetyltransferase (N8), EC 2.3.1.57, 2.6.1.29
   Acetyl-CoA + Spermidine -> N8-Acetylspermidine + H+ + CoA  (cytosol)
   Genes: Z2571

34. Arginine succinyltransferase, EC 2.3.1.109
   Succinyl-CoA + L-Arginine -> CoA + N2-Succinyl-L-arginine + H+  (cytosol)
   Genes: Z2779

35. Succinylarginine dihydrolase, EC 3.5.3.23
   2 H2O + 2 H+ + N2-Succinyl-L-arginine -> 2 Ammonium + N2-Succinyl-L-ornithine + CO2  (cytosol)
   Genes: Z2777

36. Ornithine Decarboxylase, EC 4.1.1.17
   Ornithine + H+ -> Putrescine + CO2  (cytosol)
   Genes: Z4310

37. adenosylmethionine decarboxylase, EC 4.1.1.50
   S-Adenosyl-L-methionine + H+ -> S-Adenosylmethioninamine + CO2  (cytosol)
   Genes: Z0130

38. aminopropylcadaverine synthase, EC 2.5.1, 2.5.1.16
   1,5-Diaminopentane + S-Adenosylmethioninamine -> N-3-aminopropyl-1,5-diaminopentane + 5-Methylthioadenosine + H+  (cytosol)
   Genes: Z0131

39. aminopeptidase (pro-gly)
   L-Prolinylglycine + H2O -> Glycine + L-Proline  (cytosol)
   Genes: Z5872 or Z0298 or Z3790 or Z1280

40. arginine decarboxylase, EC 4.1.1.19
   L-Arginine + H+ -> CO2 + Agmatine  (periplasm)
   Genes: Z4283

41. carbamoyl-phosphate synthase (glutamine-hydrolysing), EC 6.3.5.5
   L-Glutamine + Bicarbonate + H2O + 2 ATP -> Phosphate + Carbamoyl phosphate + 2 H+ + L-Glutamate + 2 ADP  (cytosol)
   Genes: Z0037 and Z0038

Genes: Z3960, Z2486, Z2275, Z5517, Z4135, Z5515, Z2780, Z4720, Z0130, Z4281, Z5516, Z5872, Z0298, Z3790, Z1280, Z0131, Z5719, Z4283, Z5518, Z4534, Z2779, Z0037, Z0038, Z0304, Z5420, Z0303, Z4342, Z0170, Z5866, Z4310, Z1513, Z0482, Z4426, Z2777, Z2776, Z2778, Z2571, Z2178, Z3959, Z5652